One subsystem of AGORA2 Acinetobacter pittii ANC 3678, a genome-scale metabolic model of Acinetobacter pittii ANC 3678, version 2.01: 192 reactions and 63 genes (part 2 of 2).

- CDP-1,2-diisotetradecanoylglycerol (12-methyl-tridecanoyl, iso-C14) + Glycerol 3-phosphate -> CMP + H+ + Phosphatidylglycerophosphate (12-methyltridecanoyl, iso-C14) in the cytosol. isotetradecanoyl-CDPdiacylglycerolsn-glycerol-3-phosphate 3-phosphatidyltransferase (EC 2.7.8.5), encoded by WP_002114808.1 or F930_RS06880. MetaNetX MNXR28718.
- H2O + Phosphatidylglycerophosphate (12-methyltridecanoyl, iso-C14) -> Phosphatidylglycerol (12-methyltridecanoyl, iso-C14) + phosphate in the cytosol. isotetradecanoyl-Phosphatidylglycerophosphate phosphohydrolase (EC 3.1.3.27), encoded by WP_005066683.1 or F930_RS08875. MetaNetX MNXR28724.
- CDP-1,2-diisotetradecanoylglycerol (12-methyl-tridecanoyl, iso-C14) + L-serine -> CMP + H+ + Phosphatidylserine (12-methyl-tridecanoyl, iso-C14) in the cytosol. isotetradecanoyl-CDPdiacylglycerol-serine O-phosphatidyltransferase (EC 2.7.8.8), encoded by WP_002119541.1 or F930_RS10860. MetaNetX MNXR28685.
- H+ + Phosphatidylserine (12-methyl-tridecanoyl, iso-C14) -> CO2 + Phosphatidylethanolamine (12-methyl-tridecanoyl, iso-C14) in the cytosol. isotetradecanoyl-phosphatidylserine decarboxylase (EC 4.1.1.65), encoded by WP_005066701.1 or F930_RS08935. MetaNetX MNXR28691.
- Glycerol 3-phosphate + H+ + fa3coa,Iso-C15:0 CoA Isopentadecanoyl-CoA -> 1-isopentadecanoyl-sn-glycerol 3-phosphate (13-methyl-tetradecanoyl, iso-C15) + CoA in the cytosol. isopentadecanoyl-glycerol-3-phosphate O-acyltransferase (EC 2.3.1.15), encoded by F930_RS10490. MetaNetX MNXR28665.
- 1-isopentadecanoyl-sn-glycerol 3-phosphate (13-methyl-tetradecanoyl, iso-C15) + fa3coa,Iso-C15:0 CoA Isopentadecanoyl-CoA -> CoA + H+ + 1,2-diisopentadecanoyl-sn-glycerol 3-phosphate (13-methyl-tetradecanoyl, iso-C15) in the cytosol. isopentadecanoyl-1-acylglycerol-3-phosphate O-acyltransferase (EC 2.3.1.51), encoded by F930_RS05665 or F930_RS06090. MetaNetX MNXR28674.
- CTP + H+ + 1,2-diisopentadecanoyl-sn-glycerol 3-phosphate (13-methyl-tetradecanoyl, iso-C15) -> CDP-1,2-diisopentadecanoylglycerol (13-methyl-tetradecanoyl, iso-C15) + Diphosphate in the cytosol. isopentadecanoyl-phosphatidate cytidylyltransferase (EC 2.7.7.41), encoded by F930_RS14740 or WP_002115701.1. MetaNetX MNXR80504.
- CDP-1,2-diisopentadecanoylglycerol (13-methyl-tetradecanoyl, iso-C15) + Glycerol 3-phosphate -> CMP + H+ + Phosphatidylglycerophosphate (13-methyltetradecanoyl, iso-C15) in the cytosol. isopentadecanoyl-CDPdiacylglycerolsn-glycerol-3-phosphate 3-phosphatidyltransferase (EC 2.7.8.5), encoded by WP_002114808.1 or F930_RS06880. MetaNetX MNXR28719.
- H2O + Phosphatidylglycerophosphate (13-methyltetradecanoyl, iso-C15) -> Phosphatidylglycerol (13-methyltetradecanoyl, iso-C15) + phosphate in the cytosol. isopentadecanoyl-Phosphatidylglycerophosphate phosphohydrolase (EC 3.1.3.27), encoded by WP_005066683.1 or F930_RS08875. MetaNetX MNXR28725.
- CDP-1,2-diisopentadecanoylglycerol (13-methyl-tetradecanoyl, iso-C15) + L-serine -> CMP + H+ + Phosphatidylserine (13-methyl-tetradecanoyl, iso-C15) in the cytosol. isopentadecanoyl-CDPdiacylglycerol-serine O-phosphatidyltransferase (EC 2.7.8.8), encoded by WP_002119541.1 or F930_RS10860. MetaNetX MNXR28686.
- H+ + Phosphatidylserine (13-methyl-tetradecanoyl, iso-C15) -> CO2 + Phosphatidylethanolamine (13-methyl-tetradecanoyl, iso-C15) in the cytosol. isopentadecanoyl-phosphatidylserine decarboxylase (EC 4.1.1.65), encoded by WP_005066701.1 or F930_RS08935. MetaNetX MNXR28692.
- Glycerol 3-phosphate + H+ + fa6coa,Iso-C16:0 CoA Isohexadecanoyl-CoA -> 1-isohexadecanoyl-sn-glycerol 3-phosphate (14-methyl-pentadecanoyl, iso-C16) + CoA in the cytosol. isohexadecanoyl-glycerol-3-phosphate O-acyltransferase (EC 2.3.1.15), encoded by F930_RS10490. MetaNetX MNXR28667.
- 1-isohexadecanoyl-sn-glycerol 3-phosphate (14-methyl-pentadecanoyl, iso-C16) + fa6coa,Iso-C16:0 CoA Isohexadecanoyl-CoA -> CoA + H+ + 1,2-diisohexadecanoyl-sn-glycerol 3-phosphate (14-methyl-pentadecanoyl, iso-C16) in the cytosol. isohexadecanoyl-1-acylglycerol-3-phosphate O-acyltransferase (EC 2.3.1.51), encoded by F930_RS05665 or F930_RS06090. MetaNetX MNXR28676.
- CTP + H+ + 1,2-diisohexadecanoyl-sn-glycerol 3-phosphate (14-methyl-pentadecanoyl, iso-C16) -> CDP-1,2-diisohexadecanoylglycerol (14-methyl-pentadecanoyl, iso-C16) + Diphosphate in the cytosol. isohexadecanoyl-phosphatidate cytidylyltransferase (EC 2.7.7.41), encoded by WP_002115701.1 or F930_RS14740. MetaNetX MNXR80506.
- CDP-1,2-diisohexadecanoylglycerol (14-methyl-pentadecanoyl, iso-C16) + Glycerol 3-phosphate -> CMP + H+ + Phosphatidylglycerophosphate (14-methylpentadecanoyl, iso-C16) in the cytosol. isohexadecanoyl-CDPdiacylglycerolsn-glycerol-3-phosphate 3-phosphatidyltransferase (EC 2.7.8.5), encoded by F930_RS06880 or WP_002114808.1. MetaNetX MNXR28721.
- H2O + Phosphatidylglycerophosphate (14-methylpentadecanoyl, iso-C16) -> Phosphatidylglycerol (14-methylpentadecanoyl, iso-C16) + phosphate in the cytosol. isohexadecanoyl-Phosphatidylglycerophosphate phosphohydrolase (EC 3.1.3.27), encoded by WP_005066683.1 or F930_RS08875. MetaNetX MNXR28727.
- CDP-1,2-diisohexadecanoylglycerol (14-methyl-pentadecanoyl, iso-C16) + L-serine -> CMP + H+ + Phosphatidylserine (14-methyl-pentadecanoyl, iso-C16) in the cytosol. isohexadecanoyl-CDPdiacylglycerol-serine O-phosphatidyltransferase (EC 2.7.8.8), encoded by WP_002119541.1 or F930_RS10860. MetaNetX MNXR28688.
- H+ + Phosphatidylserine (14-methyl-pentadecanoyl, iso-C16) -> CO2 + Phosphatidylethanolamine (14-methyl-pentadecanoyl, iso-C16) in the cytosol. isohexadecanoyl-phosphatidylserine decarboxylase (EC 4.1.1.65), encoded by F930_RS08935 or WP_005066701.1. MetaNetX MNXR28694.
- Glycerol 3-phosphate + fa11coa, Iso-C17:0 CoA Isoheptadecanoyl-CoA -> 1-isoheptadecanoyl-sn-glycerol 3-phosphate (15-methyl-hexadecanoyl, iso-C17) + CoA in the cytosol. isoheptadecanoyl-glycerol-3-phosphate O-acyltransferase (EC 2.3.1.15), encoded by F930_RS10490. MetaNetX MNXR28662.
- 1-isoheptadecanoyl-sn-glycerol 3-phosphate (15-methyl-hexadecanoyl, iso-C17) + fa11coa, Iso-C17:0 CoA Isoheptadecanoyl-CoA -> CoA + 1,2-diisoheptadecanoyl-sn-glycerol 3-phosphate (15-methyl-hexadecanoyl, iso-C17) in the cytosol. isoheptadecanoyl-1-acylglycerol-3-phosphate O-acyltransferase (EC 2.3.1.51), encoded by F930_RS05665 or F930_RS06090. MetaNetX MNXR28672.
- CTP + H+ + 1,2-diisoheptadecanoyl-sn-glycerol 3-phosphate (15-methyl-hexadecanoyl, iso-C17) -> CDP-1,2-diisoheptadecanoylglycerol (15-methyl-hexadecanoyl, iso-C17) + Diphosphate in the cytosol. isoheptadecanoyl-phosphatidate cytidylyltransferase (EC 2.7.7.41), encoded by WP_002115701.1 or F930_RS14740. MetaNetX MNXR80501.
- CDP-1,2-diisoheptadecanoylglycerol (15-methyl-hexadecanoyl, iso-C17) + Glycerol 3-phosphate -> CMP + H+ + Phosphatidylglycerophosphate (15-methyl-hexadecanoyl, iso-C17) in the cytosol. isoheptadecanoyl-CDPdiacylglycerolsn-glycerol-3-phosphate 3-phosphatidyltransferase (EC 2.7.8.5), encoded by WP_002114808.1 or F930_RS06880. MetaNetX MNXR28716.
- H2O + Phosphatidylglycerophosphate (15-methyl-hexadecanoyl, iso-C17) -> Phosphatidylglycerol (15-methyl-hexadecanoyl, iso-C17) + phosphate in the cytosol. isoheptadecanoyl-Phosphatidylglycerophosphate phosphohydrolase (EC 3.1.3.27), encoded by WP_005066683.1 or F930_RS08875. MetaNetX MNXR28722.
- CDP-1,2-diisoheptadecanoylglycerol (15-methyl-hexadecanoyl, iso-C17) + L-serine -> CMP + H+ + Phosphatidylserine (15-methyl-hexadecanoyl, iso-C17) in the cytosol. isoheptadecanoyl-CDPdiacylglycerol-serine O-phosphatidyltransferase (EC 2.7.8.8), encoded by WP_002119541.1 or F930_RS10860. MetaNetX MNXR28683.
- H+ + Phosphatidylserine (15-methyl-hexadecanoyl, iso-C17) -> CO2 + Phosphatidylethanolamine (15-methyl-hexadecanoyl, iso-C17) in the cytosol. isoheptadecanoyl-phosphatidylserine decarboxylase (EC 4.1.1.65), encoded by F930_RS08935 or WP_005066701.1. MetaNetX MNXR28689.
- Glycerol 3-phosphate + NAD+ <-> Dihydroxyacetone phosphate + H+ + NADH in the cytosol. Glycerol-3-Phosphate Dehydrogenase (NAD) (EC 1.1.1.94), encoded by F930_RS13250 or F930_RS13250. MetaNetX MNXR2438.
- Dihydroxyacetone phosphate + H2O -> glycerone + phosphate in the cytosol. Alkaline Phosphatase (EC 3.1.3.1), encoded by F930_RS21000 or F930_RS07645 or F930_RS0104200. MetaNetX MNXR662.
- Glycerol 3-phosphate + NADP+ -> Dihydroxyacetone phosphate + H+ + NADPH in the cytosol. glycerol-3-phosphate dehydrogenase (NADP) (EC 1.1.1.94), encoded by F930_RS13250 or F930_RS13250. Rhea 11099; KEGG R00844; MetaNetX MNXR99877.
- Glycerol 3-phosphate + Ubiquinone-8 -> Dihydroxyacetone phosphate + Ubiquinol-8 in the cytosol. glycerol-3-phosphate dehydrogenase (ubiquinone-8) (EC 1.1.99.5), encoded by WP_005067619.1 or WP_002115297.1. MetaNetX MNXR69074.
- Glycerol 3-phosphate + Menaquinone 8 -> Dihydroxyacetone phosphate + Menaquinol 8 in the cytosol. glycerol-3-phosphate dehydrogenase (menaquinone-8) (EC 1.1.99.5), encoded by F930_RS11045. MetaNetX MNXR26706.
- 2-Demethylmenaquinone 8 + Glycerol 3-phosphate -> 2-Demethylmenaquinol 8 + Dihydroxyacetone phosphate in the cytosol. glycerol-3-phosphate dehydrogenase (demethylmenaquinone-8) (EC 1.1.99.5), encoded by F930_RS11045. MetaNetX MNXR69075.
- FAD + Glycerol 3-phosphate -> Dihydroxyacetone phosphate + FADH2 in the cytosol. glycerol 3 phosphate dehydrogenase FAD irreversible, encoded by F930_RS11045 or (WP_002115297.1 or WP_005067619.1).
- CDP-1,2-ditetradecanoylglycerol + L-serine -> CMP + H+ + phosphatidylserine (ditetradecanoyl, n-C14:0) in the cytosol. Phosphatidylserine syntase (n-C14:0) (EC 2.7.8.8), encoded by F930_RS10860 or WP_002119541.1. MetaNetX MNXR69813.
- H+ + phosphatidylserine (ditetradecanoyl, n-C14:0) -> CO2 + phosphatidylethanolamine (ditetradecanoyl, n-C14:0) in the cytosol. Phosphatidylserine decarboxylase (n-C14:0) (EC 4.1.1.65), encoded by F930_RS08935 or WP_005066701.1. MetaNetX MNXR69802.
- N-Acyl-L-amino acid + H2O <-> R total + H+ + L-2-Amino acid in the cytosol. N-Acyl-L-amino-acid amidohydrolase, encoded by WP_005064372.1.
- ATP + CoA + Pimelate -> AMP + Pimeloyl-CoA + Diphosphate in the cytosol. 6-carboxyhexanoate-CoA ligase (EC 6.2.1.14), no gene assigned. MetaNetX MNXR1141.
- 1,2-Diacyl-sn-glycerol (didodecanoyl, n-C12:0) + ATP -> ADP + H+ + 1,2-didodecanoyl-sn-glycerol 3-phosphate in the cytosol. diacylglycerol kinase (n-C12:0) (EC 2.7.1.107), encoded by WP_002118962.1 or WP_003654807.1 or WP_002115559.1 or F930_RS11080. MetaNetX MNXR94179.
- 1,2-Diacyl-sn-glycerol (ditetradecanoyl, n-C14:0) + ATP -> ADP + H+ + 1,2-ditetradecanoyl-sn-glycerol 3-phosphate in the cytosol. diacylglycerol kinase (n-C14:0) (EC 2.7.1.107), encoded by WP_002118962.1 or WP_002115559.1 or WP_003654807.1 or F930_RS11080. MetaNetX MNXR94180.
- 1,2-Diacyl-sn-glycerol (ditetradec-7-enoyl, n-C14:1) + ATP -> ADP + H+ + 1,2-ditetradec-7-enoyl-sn-glycerol 3-phosphate in the cytosol. diacylglycerol kinase (n-C14:1) (EC 2.7.1.107), encoded by F930_RS11080 or WP_002115559.1 or WP_003654807.1 or WP_002118962.1. MetaNetX MNXR94181.
- 1,2-Diacyl-sn-glycerol (dihexadecanoyl, n-C16:0) + ATP -> ADP + H+ + 1,2-dihexadecanoyl-sn-glycerol 3-phosphate in the cytosol. diacylglycerol kinase (n-C16:0) (EC 2.7.1.107), encoded by WP_002118962.1 or WP_002115559.1 or WP_003654807.1 or F930_RS11080. MetaNetX MNXR82117.
- 1,2-Diacyl-sn-glycerol (dihexadec-9-enoyl, n-C16:1) + ATP -> ADP + H+ + 1,2-dihexadec-9-enoyl-sn-glycerol 3-phosphate in the cytosol. diacylglycerol kinase (n-C16:1) (EC 2.7.1.107), encoded by WP_002118962.1 or F930_RS11080 or WP_002115559.1 or WP_003654807.1. MetaNetX MNXR94182.
- 1,2-Diacyl-sn-glycerol (dioctadecanoyl, n-C18:0) + ATP -> ADP + H+ + 1,2-dioctadecanoyl-sn-glycerol 3-phosphate in the cytosol. diacylglycerol kinase (n-C18:0) (EC 2.7.1.107), encoded by F930_RS11080 or WP_002115559.1 or WP_003654807.1 or WP_002118962.1. MetaNetX MNXR94183.
- 1,2-Diacyl-sn-glycerol (dioctadec-11-enoyl, n-C18:1) + ATP -> ADP + H+ + 1,2-dioctadec-11-enoyl-sn-glycerol 3-phosphate in the cytosol. diacylglycerol kinase (n-C18:1) (EC 2.7.1.107), encoded by WP_003654807.1 or WP_002115559.1 or F930_RS11080 or WP_002118962.1. MetaNetX MNXR94184.
- sn-Glycero-3-phosphocholine + H2O -> Choline + Glycerol 3-phosphate + H+ in the cytosol. Glycerophosphodiester Phosphodiesterase (Glycerophosphocholine) (EC 3.1.4.2, 3.1.4.46), encoded by F930_RS06290 or F930_RS11090 or F930_RS04900. Rhea 16064; KEGG R01030; MetaNetX MNXR100410.
- Choline + NADP+ <-> betaine aldehyde + H+ + NADPH in the cytosol. Choline dehydrogenase (NADP), encoded by F930_RS14405 or WP_002118084.1 or WP_001038512.1 or F930_RS05870 or F930_RS14110 or WP_000931664.1 or F930_RS08620 or WP_002126642.1.
- cholesterol + Phosphatidylcholine -> lysophosphatidylcholine + cholesterol ester in the cytosol. Phosphatidylcholine:Sterol O-Acyltransferase (EC 2.3.1.43), encoded by WP_005070990.1 or F930_RS20580. Rhea 21207; KEGG R02114.
- 2-Acyl-Sn-Glycero-3-Phosphocholine <-> lysophosphatidylcholine in the cytosol. Lysolecithin 2,3-acylmutase, encoded by F930_RS09240 or WP_002121981.1.
- 1,2-Dianteisoheptadecanoyl-sn-glycerol + ATP -> ADP + H+ + 1,2-dianteisoheptadecanoyl-sn-glycerol 3-phosphate (14-methyl-hexadecanoyl, anteiso-C17) in the cytosol. anteisoheptadecanoyl-Diacylglycerol kinase (EC 2.7.1.107), encoded by WP_002118962.1 or F930_RS11080 or WP_002115559.1 or WP_003654807.1. MetaNetX MNXR28711.
- 1,2-Dianteisopentadecanoyl-sn-glycerol + ATP -> ADP + H+ + 1,2-dianteisopentadecanoyl-sn-glycerol 3-phosphate (12-methyl-tetradecanoyl, anteiso-C15) in the cytosol. anteisopentadecanoyl-Diacylglycerol kinase (EC 2.7.1.107), encoded by WP_002115559.1 or WP_003654807.1 or F930_RS11080 or WP_002118962.1. MetaNetX MNXR28714.
- 1,2-Diisoheptadecanoyl-sn-glycerol + ATP -> ADP + H+ + 1,2-diisoheptadecanoyl-sn-glycerol 3-phosphate (15-methyl-hexadecanoyl, iso-C17) in the cytosol. isoheptadecanoyl-Diacylglycerol kinase (EC 2.7.1.107), encoded by WP_002118962.1 or F930_RS11080 or WP_003654807.1 or WP_002115559.1. MetaNetX MNXR28710.
- 1,2-Diisohexadecanoyl-sn-glycerol + ATP -> ADP + H+ + 1,2-diisohexadecanoyl-sn-glycerol 3-phosphate (14-methyl-pentadecanoyl, iso-C16) in the cytosol. isohexadecanoyl-Diacylglycerol kinase (EC 2.7.1.107), encoded by WP_002118962.1 or WP_002115559.1 or WP_003654807.1 or F930_RS11080. MetaNetX MNXR28715.
- 1,2-Diisopentadecanoyl-sn-glycerol + ATP -> ADP + H+ + 1,2-diisopentadecanoyl-sn-glycerol 3-phosphate (13-methyl-tetradecanoyl, iso-C15) in the cytosol. isopentadecanoyl-Diacylglycerol kinase (EC 2.7.1.107), encoded by F930_RS11080 or WP_002115559.1 or WP_003654807.1 or WP_002118962.1. MetaNetX MNXR28713.
- 1,2-Diisotetradecanoyl-sn-glycerol + ATP -> ADP + H+ + 1,2-diisotetradecanoyl-sn-glycerol 3-phosphate (12-methyl-tridecanoyl, iso-C14) in the cytosol. isotetradecanoyl-Diacylglycerol kinase (EC 2.7.1.107), encoded by WP_003654807.1 or WP_002115559.1 or F930_RS11080 or WP_002118962.1. MetaNetX MNXR28712.
- 1-Acyl-sn-glycero-3-phosphoethanolamine (n-C12:0) + H2O -> laurate + sn-Glycero-3-phosphoethanolamine + H+ in the cytosol. Lysophospholipase L1 (2-acylglycerophosphoethanolamine, n-C12:0) (EC 3.1.1.5), encoded by F930_RS14445 or F930_RS12800 or F930_RS13010 or F930_RS14105 or WP_002115207.1. MetaNetX MNXR94194.
- sn-Glycero-3-phosphoethanolamine + H2O -> Ethanolamine + Glycerol 3-phosphate + H+ in the cytosol. Glycerophosphodiester phosphodiesterase (Glycerophosphoethanolamine) (EC 3.1.4.46), encoded by F930_RS06290 or F930_RS11090 or F930_RS04900. MetaNetX MNXR2803.
- 1-Acyl-sn-glycero-3-phosphoethanolamine (n-C14:0) + H2O -> sn-Glycero-3-phosphoethanolamine + H+ + tetradecanoate (n-C14:0) in the cytosol. Lysophospholipase L1 (2-acylglycerophosphoethanolamine, n-C14:0) (EC 3.1.1.5), encoded by F930_RS14445 or F930_RS12800 or F930_RS13010 or WP_002115207.1 or F930_RS14105. MetaNetX MNXR3277.
- 1-Acyl-sn-glycero-3-phosphoethanolamine (n-C14:1) + H2O -> sn-Glycero-3-phosphoethanolamine + H+ + tetradecenoate (n-C14:1) in the cytosol. Lysophospholipase L1 (2-acylglycerophosphoethanolamine, n-C14:1) (EC 3.1.1.5), encoded by WP_002115207.1 or F930_RS14105 or F930_RS14445 or F930_RS13010 or F930_RS12800. MetaNetX MNXR94195.
- 1-Acyl-sn-glycero-3-phosphoethanolamine (n-C16:0) + H2O -> sn-Glycero-3-phosphoethanolamine + H+ + Hexadecanoate (n-C16:0) in the cytosol. Lysophospholipase L1 (2-acylglycerophosphoethanolamine, n-C16:0) (EC 3.1.1.5), encoded by F930_RS14445 or F930_RS13010 or F930_RS12800 or WP_002115207.1 or F930_RS14105. MetaNetX MNXR3279.
- 1-Acyl-sn-glycero-3-phosphoethanolamine (n-C16:1) + H2O -> sn-Glycero-3-phosphoethanolamine + H+ + Hexadecenoate (n-C16:1) in the cytosol. Lysophospholipase L1 (2-acylglycerophosphoethanolamine, n-C16:1) (EC 3.1.1.5), encoded by F930_RS14105 or WP_002115207.1 or F930_RS12800 or F930_RS14445 or F930_RS13010. MetaNetX MNXR94196.
- 1-Acyl-sn-glycero-3-phosphoethanolamine (n-C18:0) + H2O -> sn-Glycero-3-phosphoethanolamine + H+ + octadecanoate (n-C18:0) in the cytosol. Lysophospholipase L1 (2-acylglycerophosphoethanolamine, n-C18:0) (EC 3.1.1.5), encoded by F930_RS14445 or F930_RS12800 or F930_RS13010 or F930_RS14105 or WP_002115207.1. MetaNetX MNXR80382.
- 1-Acyl-sn-glycero-3-phosphoethanolamine (n-C18:1) + H2O -> sn-Glycero-3-phosphoethanolamine + H+ + octadecenoate (n-C18:1) in the cytosol. Lysophospholipase L1 (2-acylglycerophosphoethanolamine, n-C18:1) (EC 3.1.1.5), encoded by WP_002115207.1 or F930_RS14105 or F930_RS12800 or F930_RS14445 or F930_RS13010. MetaNetX MNXR80383.
- 1-Acyl-sn-glycero-3-phosphoglycerol (n-C12:0) + H2O -> laurate + Glycerophosphoglycerol + H+ in the cytosol. Lysophospholipase L1 (2-acylglycerophosphoglycerol, n-C12:0) (EC 3.1.1.5), encoded by F930_RS14105 or WP_002115207.1 or F930_RS14445 or F930_RS13010 or F930_RS12800. MetaNetX MNXR94197.
- Glycerophosphoglycerol + H2O -> Glycerol 3-phosphate + Glycerol + H+ in the cytosol. Glycerophosphodiester phosphodiesterase (Glycerophosphoglycerol) (EC 3.1.4.46), encoded by F930_RS04900 or F930_RS06290 or F930_RS11090. MetaNetX MNXR69183.
- 1-Acyl-sn-glycero-3-phosphoglycerol (n-C14:0) + H2O -> Glycerophosphoglycerol + H+ + tetradecanoate (n-C14:0) in the cytosol. Lysophospholipase L1 (2-acylglycerophosphoglycerol, n-C14:0) (EC 3.1.1.5), encoded by WP_002115207.1 or F930_RS14105 or F930_RS14445 or F930_RS13010 or F930_RS12800. MetaNetX MNXR94198.
- 1-Acyl-sn-glycero-3-phosphoglycerol (n-C14:1) + H2O -> Glycerophosphoglycerol + H+ + tetradecenoate (n-C14:1) in the cytosol. Lysophospholipase L1 (2-acylglycerophosphoglycerol, n-C14:1) (EC 3.1.1.5), encoded by F930_RS14105 or WP_002115207.1 or F930_RS13010 or F930_RS14445 or F930_RS12800. MetaNetX MNXR94199.
- 1-Acyl-sn-glycero-3-phosphoglycerol (n-C16:0) + H2O -> Glycerophosphoglycerol + H+ + Hexadecanoate (n-C16:0) in the cytosol. Lysophospholipase L1 (2-acylglycerophosphoglycerol, n-C16:0) (EC 3.1.1.5), encoded by F930_RS13010 or F930_RS14445 or F930_RS12800 or F930_RS14105 or WP_002115207.1. MetaNetX MNXR94200.
- 1-Acyl-sn-glycero-3-phosphoglycerol (n-C16:1) + H2O -> Glycerophosphoglycerol + H+ + Hexadecenoate (n-C16:1) in the cytosol. Lysophospholipase L1 (2-acylglycerophosphoglycerol, n-C16:1) (EC 3.1.1.5), encoded by F930_RS12800 or F930_RS14445 or F930_RS13010 or F930_RS14105 or WP_002115207.1. MetaNetX MNXR94201.
- 1-Acyl-sn-glycero-3-phosphoglycerol (n-C18:0) + H2O -> Glycerophosphoglycerol + H+ + octadecanoate (n-C18:0) in the cytosol. Lysophospholipase L1 (2-acylglycerophosphoglycerol, n-C18:0) (EC 3.1.1.5), encoded by WP_002115207.1 or F930_RS14105 or F930_RS12800 or F930_RS14445 or F930_RS13010. MetaNetX MNXR94202.
- 1-Acyl-sn-glycero-3-phosphoglycerol (n-C18:1) + H2O -> Glycerophosphoglycerol + H+ + octadecenoate (n-C18:1) in the cytosol. Lysophospholipase L1 (2-acylglycerophosphoglycerol, n-C18:1) (EC 3.1.1.5), encoded by F930_RS14105 or WP_002115207.1 or F930_RS14445 or F930_RS13010 or F930_RS12800. MetaNetX MNXR69346.
- 2-dodecanoyl-sn-glycerol 3-phosphate + H2O -> laurate + Glycerol 3-phosphate + 2 H+ in the cytosol. Lysophospholipase L2 (2-acylglycerophosphotidate, n-C12:0) (EC 3.1.1.5), encoded by F930_RS14445 or F930_RS13010 or F930_RS12800 or WP_002115207.1 or F930_RS14105. MetaNetX MNXR69347.
- 2-tetradecanoyl-sn-glycerol 3-phosphate + H2O -> Glycerol 3-phosphate + 2 H+ + tetradecanoate (n-C14:0) in the cytosol. Lysophospholipase L2 (2-acylglycerophosphotidate, n-C14:0) (EC 3.1.1.5), encoded by F930_RS14445 or F930_RS12800 or F930_RS13010 or WP_002115207.1 or F930_RS14105. MetaNetX MNXR69348.
- 2-tetradec-7-enoyl-sn-glycerol 3-phosphate + H2O -> Glycerol 3-phosphate + 2 H+ + tetradecenoate (n-C14:1) in the cytosol. Lysophospholipase L2 (2-acylglycerophosphotidate, n-C14:1) (EC 3.1.1.5), encoded by WP_002115207.1 or F930_RS14105 or F930_RS13010 or F930_RS14445 or F930_RS12800. MetaNetX MNXR69349.
- 2-hexadecanoyl-sn-glycerol 3-phosphate + H2O -> Glycerol 3-phosphate + 2 H+ + Hexadecanoate (n-C16:0) in the cytosol. Lysophospholipase L2 (2-acylglycerophosphotidate, n-C16:0) (EC 3.1.1.5), encoded by F930_RS14105 or WP_002115207.1 or F930_RS14445 or F930_RS13010 or F930_RS12800. MetaNetX MNXR83224.
- 2-hexadec-9-enoyl-sn-glycerol 3-phosphate + H2O -> Glycerol 3-phosphate + 2 H+ + Hexadecenoate (n-C16:1) in the cytosol. Lysophospholipase L2 (2-acylglycerophosphotidate, n-C16:1) (EC 3.1.1.5), encoded by F930_RS14105 or WP_002115207.1 or F930_RS14445 or F930_RS13010 or F930_RS12800. MetaNetX MNXR80385.
- 2-octadecanoyl-sn-glycerol 3-phosphate + H2O -> Glycerol 3-phosphate + 2 H+ + octadecanoate (n-C18:0) in the cytosol. Lysophospholipase L2 (2-acylglycerophosphotidate, n-C18:0) (EC 3.1.1.5), encoded by WP_002115207.1 or F930_RS14105 or F930_RS13010 or F930_RS14445 or F930_RS12800. MetaNetX MNXR83225.
- 2-octadec-11-enoyl-sn-glycerol 3-phosphate + H2O -> Glycerol 3-phosphate + 2 H+ + octadecenoate (n-C18:1) in the cytosol. Lysophospholipase L2 (2-acylglycerophosphotidate, n-C18:1) (EC 3.1.1.5), encoded by F930_RS14105 or WP_002115207.1 or F930_RS12800 or F930_RS14445 or F930_RS13010. MetaNetX MNXR69352.
- 2-Acyl-sn-glycero-3-phosphoethanolamine (n-C12:0) + H2O -> laurate + sn-Glycero-3-phosphoethanolamine + H+ in the cytosol. Lysophospholipase L2 (2-acylglycerophosphoethanolamine, n-C12:0) (EC 3.1.1.5), encoded by F930_RS14105 or WP_002115207.1 or F930_RS14445 or F930_RS12800 or F930_RS13010. MetaNetX MNXR94217.
- 2-Acyl-sn-glycero-3-phosphoethanolamine (n-C14:0) + H2O -> sn-Glycero-3-phosphoethanolamine + H+ + tetradecanoate (n-C14:0) in the cytosol. Lysophospholipase L2 (2-acylglycerophosphoethanolamine, n-C14:0) (EC 3.1.1.5), encoded by F930_RS14445 or F930_RS12800 or F930_RS13010 or WP_002115207.1 or F930_RS14105. MetaNetX MNXR3312.
- 2-Acyl-sn-glycero-3-phosphoethanolamine (n-C14:1) + H2O -> sn-Glycero-3-phosphoethanolamine + H+ + tetradecenoate (n-C14:1) in the cytosol. Lysophospholipase L2 (2-acylglycerophosphoethanolamine, n-C14:1) (EC 3.1.1.5), encoded by WP_002115207.1 or F930_RS14105 or F930_RS14445 or F930_RS13010 or F930_RS12800. MetaNetX MNXR94218.
- 2-Acyl-sn-glycero-3-phosphoethanolamine (n-C16:0) + H2O -> sn-Glycero-3-phosphoethanolamine + H+ + Hexadecanoate (n-C16:0) in the cytosol. Lysophospholipase L2 (2-acylglycerophosphoethanolamine, n-C16:0) (EC 3.1.1.5), encoded by F930_RS12800 or F930_RS14445 or F930_RS13010 or WP_002115207.1 or F930_RS14105. MetaNetX MNXR69370.
- 2-Acyl-sn-glycero-3-phosphoethanolamine (n-C16:1) + H2O -> sn-Glycero-3-phosphoethanolamine + H+ + Hexadecenoate (n-C16:1) in the cytosol. Lysophospholipase L2 (2-acylglycerophosphoethanolamine, n-C16:1) (EC 3.1.1.5), encoded by WP_002115207.1 or F930_RS14105 or F930_RS14445 or F930_RS12800 or F930_RS13010. MetaNetX MNXR94219.
- 2-Acyl-sn-glycero-3-phosphoethanolamine (n-C18:0) + H2O -> sn-Glycero-3-phosphoethanolamine + H+ + octadecanoate (n-C18:0) in the cytosol. Lysophospholipase L2 (2-acylglycerophosphoethanolamine, n-C18:0) (EC 3.1.1.5), encoded by WP_002115207.1 or F930_RS14105 or F930_RS12800 or F930_RS14445 or F930_RS13010. MetaNetX MNXR69371.
- 2-Acyl-sn-glycero-3-phosphoethanolamine (n-C18:1) + H2O -> sn-Glycero-3-phosphoethanolamine + H+ + octadecenoate (n-C18:1) in the cytosol. Lysophospholipase L2 (2-acylglycerophosphoethanolamine, n-C18:1) (EC 3.1.1.5), encoded by F930_RS14105 or WP_002115207.1 or F930_RS12800 or F930_RS14445 or F930_RS13010. MetaNetX MNXR94220.
- 2-Acyl-sn-glycero-3-phosphoglycerol (n-C12:0) + H2O -> laurate + Glycerophosphoglycerol + H+ in the cytosol. Lysophospholipase L2 (2-acylglycerophosphoglycerol, n-C12:0) (EC 3.1.1.5), encoded by F930_RS12800 or F930_RS14445 or F930_RS13010 or WP_002115207.1 or F930_RS14105. MetaNetX MNXR94221.
- 2-Acyl-sn-glycero-3-phosphoglycerol (n-C14:0) + H2O -> Glycerophosphoglycerol + H+ + tetradecanoate (n-C14:0) in the cytosol. Lysophospholipase L2 (2-acylglycerophosphoglycerol, n-C14:0) (EC 3.1.1.5), encoded by F930_RS14105 or WP_002115207.1 or F930_RS14445 or F930_RS13010 or F930_RS12800. MetaNetX MNXR94222.
- 2-Acyl-sn-glycero-3-phosphoglycerol (n-C14:1) + H2O -> Glycerophosphoglycerol + H+ + tetradecenoate (n-C14:1) in the cytosol. Lysophospholipase L2 (2-acylglycerophosphoglycerol, n-C14:1) (EC 3.1.1.5), encoded by F930_RS14445 or F930_RS13010 or F930_RS12800 or F930_RS14105 or WP_002115207.1. MetaNetX MNXR94223.
- 2-Acyl-sn-glycero-3-phosphoglycerol (n-C16:0) + H2O -> Glycerophosphoglycerol + H+ + Hexadecanoate (n-C16:0) in the cytosol. Lysophospholipase L2 (2-acylglycerophosphoglycerol, n-C16:0) (EC 3.1.1.5), encoded by F930_RS14105 or WP_002115207.1 or F930_RS13010 or F930_RS14445 or F930_RS12800. MetaNetX MNXR94224.
- 2-Acyl-sn-glycero-3-phosphoglycerol (n-C16:1) + H2O -> Glycerophosphoglycerol + H+ + Hexadecenoate (n-C16:1) in the cytosol. Lysophospholipase L2 (2-acylglycerophosphoglycerol, n-C16:1) (EC 3.1.1.5), encoded by F930_RS14445 or F930_RS13010 or F930_RS12800 or WP_002115207.1 or F930_RS14105. MetaNetX MNXR94225.
- 2-Acyl-sn-glycero-3-phosphoglycerol (n-C18:0) + H2O -> Glycerophosphoglycerol + H+ + octadecanoate (n-C18:0) in the cytosol. Lysophospholipase L2 (2-acylglycerophosphoglycerol, n-C18:0) (EC 3.1.1.5), encoded by F930_RS14445 or F930_RS13010 or F930_RS12800 or WP_002115207.1 or F930_RS14105. MetaNetX MNXR94226.
- 2-Acyl-sn-glycero-3-phosphoglycerol (n-C18:1) + H2O -> Glycerophosphoglycerol + H+ + octadecenoate (n-C18:1) in the cytosol. Lysophospholipase L2 (2-acylglycerophosphoglycerol, n-C18:1) (EC 3.1.1.5), encoded by F930_RS13010 or F930_RS14445 or F930_RS12800 or WP_002115207.1 or F930_RS14105. MetaNetX MNXR94227.
- N-methylethanolaminium phosphate(1-) + CTP + H+ <-> CDP-N-methylethanolamine + Diphosphate in the cytosol. CTP:N-methylethanolamine-phosphate cytidylyltransferase, encoded by F930_RS15175 or WP_005069059.1.
- H2O + Serine phosphoethanolamine <-> O-phosphonatoethanaminium(1-) + H+ + L-serine in the cytosol. Serine-phosphoethanolamine ethanolaminephosphohydrolase, encoded by F930_RS06565.

Subsystem: Glycerophospholipid metabolism